Tyrosine metabolism - Pseudomonas aeruginosa B136-33
KEGG pathway psg00350
Organism: Pseudomonas aeruginosa B136-33 (Prokaryotes > Bacteria > other Gammaproteobacteria > Pseudomonas)
Derived from the reference map by orthology, which does not show that the pathway is active here.
Class: Metabolism > Amino acid metabolism

[Tyrosine degradation, tyrosine => homogentisate (module M00044, complete in this genome)]
1. L-Tyrosine <=> 3-(4-Hydroxyphenyl)pyruvate. L-Tyrosine + 2-Oxoglutarate <=> 3-(4-Hydroxyphenyl)pyruvate + L-Glutamate (R00734, EC 2.6.1.1, 2.6.1.57, 2.6.1.9). Catalysed by aspartate aminotransferase: G655_21000; histidinol-phosphate aminotransferase: G655_09020, G655_12365, G655_22865; aromatic-amino-acid transaminase: G655_09100.
2. 3-(4-Hydroxyphenyl)pyruvate => Homogentisate. 3-(4-Hydroxyphenyl)pyruvate + Oxygen <=> Homogentisate + CO2 (R02521, EC 1.13.11.27). Catalysed by 4-hydroxyphenylpyruvate dioxygenase: G655_21025.
3. Homogentisate => 4-Maleylacetoacetate. Homogentisate + Oxygen <=> 4-Maleylacetoacetate (R02519, EC 1.13.11.5). Catalysed by homogentisate 1,2-dioxygenase: G655_15060.
4. 4-Maleylacetoacetate <=> 4-Fumarylacetoacetate (R03181, EC 5.2.1.2). Catalysed by maleylacetoacetate isomerase: G655_12665, G655_15070.
5. 4-Fumarylacetoacetate => Acetoacetate + Fumarate. Acetoacetate + Fumarate <=> 4-Fumarylacetoacetate + H2O (R01364, EC 3.7.1.2). Catalysed by fumarylacetoacetase: G655_15065.

[Homoprotocatechuate degradation, homoprotocatechuate => 2-oxohept-3-enedioate (module M00533, complete in this genome)]
1. 3,4-Dihydroxyphenylacetate <=> 2-Hydroxy-5-carboxymethylmuconate semialdehyde. 3,4-Dihydroxyphenylacetate + Oxygen <=> 2-Hydroxy-5-carboxymethylmuconate semialdehyde (R03303, EC 1.13.11.15). Catalysed by 3,4-dihydroxyphenylacetate 2,3-dioxygenase: G655_04080.
2. 2-Hydroxy-5-carboxymethylmuconate semialdehyde <=> 5-Carboxymethyl-2-hydroxymuconate. 2-Hydroxy-5-carboxymethylmuconate semialdehyde + NAD+ + H2O <=> 5-Carboxymethyl-2-hydroxymuconate + NADH + H+ (R04418, EC 1.2.1.60). Catalysed by 5-carboxymethyl-2-hydroxymuconic-semialdehyde dehydrogenase: G655_04085.
3. 5-Carboxymethyl-2-hydroxymuconate <=> 5-Carboxy-2-oxohept-3-enedioate (R04379, EC 5.3.3.10). Catalysed by 5-carboxymethyl-2-hydroxymuconate isomerase: G655_04075, G655_15280.
4. 5-Carboxy-2-oxohept-3-enedioate => 2-Hydroxyhepta-2,4-dienedioate. 5-Carboxy-2-oxohept-3-enedioate <=> 2-Hydroxyhepta-2,4-dienedioate + CO2 (R04380, EC 4.1.1.68). Catalysed by 5-oxopent-3-ene-1,2,5-tricarboxylate decarboxylase / 2-hydroxyhepta-2,4-diene-1,7-dioate isomerase: G655_04090, G655_04095.
5. 2-Hydroxyhepta-2,4-dienedioate <=> 2-Oxohept-3-enedioate. 2-Oxohept-3-enedioate <=> 2-Hydroxyhepta-2,4-dienedioate (R04134, EC 5.3.3.-). Catalysed by 5-oxopent-3-ene-1,2,5-tricarboxylate decarboxylase / 2-hydroxyhepta-2,4-diene-1,7-dioate isomerase: G655_04090, G655_04095.

[Further reactions]
  3,4-Dihydroxyphenylacetaldehyde => 3,4-Dihydroxyphenylacetate. 3,4-Dihydroxyphenylacetaldehyde + NAD+ + H2O <=> 3,4-Dihydroxyphenylacetate + NADH + H+ (R03300, EC 1.2.1.39). Catalysed by phenylacetaldehyde dehydrogenase: G655_04315.
  Tyramine => 4-Hydroxyphenylacetaldehyde. Tyramine + H2O + Oxygen <=> 4-Hydroxyphenylacetaldehyde + Ammonia + Hydrogen peroxide (R02382, EC 1.4.3.4). Catalysed by monoamine oxidase: G655_02145.
  4-Hydroxyphenylacetaldehyde <=> 4-Hydroxyphenylacetate. 4-Hydroxyphenylacetaldehyde + NAD+ + H2O <=> 4-Hydroxyphenylacetate + NADH + H+ (R02695, EC 1.2.1.39). Catalysed by phenylacetaldehyde dehydrogenase: G655_04315.
  2,5-Dihydroxybenzoate => Maleylpyruvate. 2,5-Dihydroxybenzoate + Oxygen <=> Maleylpyruvate (R02656, EC 1.13.11.4). Catalysed by gentisate 1,2-dioxygenase: G655_12680.
  3-Fumarylpyruvate => Pyruvate + Fumarate. 3-Fumarylpyruvate + H2O <=> Fumarate + Pyruvate (R01085, EC 3.7.1.20). Catalysed by fumarylpyruvate hydrolase: G655_12675.
  4-Hydroxyphenylacetate => 3,4-Dihydroxyphenylacetate. 4-Hydroxyphenylacetate + Oxygen + NADH + H+ <=> 3,4-Dihydroxyphenylacetate + NAD+ + H2O (R02698, EC 1.14.14.9). Catalysed by 4-hydroxyphenylacetate 3-monooxygenase: G655_04225; flavin reductase (NADH): G655_04220.
  2-Hydroxyhepta-2,4-dienedioate => 2,4-Dihydroxyhept-2-enedioate. 2-Hydroxyhepta-2,4-dienedioate + H2O <=> 2,4-Dihydroxyhept-2-enedioate (R06897, EC 4.2.1.-). Catalysed by 2-oxo-hept-3-ene-1,7-dioate hydratase: G655_04065.
  2,4-Dihydroxyhept-2-enedioate => Succinate semialdehyde. Succinate semialdehyde + Pyruvate <=> 2,4-Dihydroxyhept-2-enedioate (R01647, EC 4.1.2.52). Catalysed by 4-hydroxy-2-oxoheptanedioate aldolase: G655_04060.
  Succinate semialdehyde => Succinate. Succinate semialdehyde + NAD+ + H2O <=> Succinate + NADH + H+ (R00713, EC 1.2.1.16). Catalysed by succinate-semialdehyde dehydrogenase / glutarate-semialdehyde dehydrogenase: gabD (G655_01335).
  Succinate semialdehyde => Succinate. Succinate semialdehyde + NADP+ + H2O <=> Succinate + NADPH + H+ (R00714, EC 1.2.1.16, 1.2.1.79). Catalysed by succinate-semialdehyde dehydrogenase / glutarate-semialdehyde dehydrogenase: gabD.
  2-Oxohept-3-enedioate => 2,4-Dihydroxyhept-2-enedioate. 2-Oxohept-3-enedioate + H2O <=> 2,4-Dihydroxyhept-2-enedioate (R04132, EC 4.2.1.-). Catalysed by 2-oxo-hept-3-ene-1,7-dioate hydratase: G655_04065.
  Dopamine => 3,4-Dihydroxyphenylacetaldehyde. Dopamine + H2O + Oxygen <=> 3,4-Dihydroxyphenylacetaldehyde + Ammonia + Hydrogen peroxide (R04300, EC 1.4.3.4). Catalysed by monoamine oxidase: G655_02145.
  3-Methoxytyramine => 3-Methoxy-4-hydroxyphenylacetaldehyde. 3-Methoxytyramine + H2O + Oxygen <=> 3-Methoxy-4-hydroxyphenylacetaldehyde + Hydrogen peroxide + Ammonia (R04890, EC 1.4.3.4). Catalysed by monoamine oxidase: G655_02145.
  L-Noradrenaline => 3,4-Dihydroxymandelaldehyde. L-Noradrenaline + H2O + Oxygen <=> 3,4-Dihydroxymandelaldehyde + Ammonia + Hydrogen peroxide (R02532, EC 1.4.3.4). Catalysed by monoamine oxidase: G655_02145.
  L-Normetanephrine => 3-Methoxy-4-hydroxyphenylglycolaldehyde. L-Normetanephrine + H2O + Oxygen <=> 3-Methoxy-4-hydroxyphenylglycolaldehyde + Ammonia + Hydrogen peroxide (R04893, EC 1.4.3.4). Catalysed by monoamine oxidase: G655_02145.
  L-Adrenaline => 3,4-Dihydroxymandelaldehyde. L-Adrenaline + H2O + Oxygen <=> 3,4-Dihydroxymandelaldehyde + Methylamine + Hydrogen peroxide (R02919, EC 1.4.3.4). Catalysed by monoamine oxidase: G655_02145.
  L-Metanephrine => 3-Methoxy-4-hydroxyphenylglycolaldehyde. L-Metanephrine + H2O + Oxygen <=> 3-Methoxy-4-hydroxyphenylglycolaldehyde + Hydrogen peroxide + Methylamine (R04894, EC 1.4.3.4). Catalysed by monoamine oxidase: G655_02145.
  3-Hydroxyphenylacetate => 3,4-Dihydroxyphenylacetate. 3-Hydroxyphenylacetate + Oxygen + NADH + H+ <=> 3,4-Dihydroxyphenylacetate + NAD+ + H2O (R03299, EC 1.14.14.9). Catalysed by 4-hydroxyphenylacetate 3-monooxygenase: G655_04225; flavin reductase (NADH): G655_04220.
  3,4-Dihydroxyphenylethyleneglycol <=> 3,4-Dihydroxymandelaldehyde. 3,4-Dihydroxyphenylethyleneglycol + NAD+ <=> 3,4-Dihydroxymandelaldehyde + NADH + H+ (R04880, EC 1.1.1.1). Catalysed by S-(hydroxymethyl)glutathione dehydrogenase / alcohol dehydrogenase: G655_06650; alcohol dehydrogenase, propanol-preferring: G655_28540.

[Modules complete in this genome]
  Tyrosine degradation, tyrosine => homogentisate (M00044)
  Homoprotocatechuate degradation, homoprotocatechuate => 2-oxohept-3-enedioate (M00533)
